One subsystem of 1150773.3 (emmamglass/PATHGENN), a genome-scale metabolic model of Streptococcus pyogenes JRS4: 15 reactions and 20 genes.
The model file names no subsystems; reactions are grouped by the subsystem or pathway that their identifiers have in BiGG, VMH, KEGG or MetaCyc, so a group may be only a fragment of its pathway.
Gene identifiers with a prefix, such as spa:M6_Spy0547, appear to be sequence matches in KEGG and can belong to other species.

1. ATP:2-dehydro-3-deoxy-D-gluconate 6-phosphotransferase, EC 2.7.1.45
   2-keto-3-deoxygluconate + ATP <-> 2-Dehydro-3-deoxy-D-galactonate 6-phosphate + ADP + H+  (cytosol)
   Genes: spa:M6_Spy0547

2. Phosphogluconate Dehydrogenase (Decarboxylating), EC 1.1.1.351, 1.1.1.44
   6-Phospho-D-gluconate + NADP <-> NADPH + CO2 + D-Ribulose5-phosphate  (cytosol)
   Genes: snu:SPNA45_01674

3. 5-phosphoribose isomerase, EC 5.3.1.6
   ribose-5-phosphate <-> D-Ribulose5-phosphate  (cytosol)
   Genes: spa:M6_Spy0712 or sacz:AOT14_00350

4. Erythrose-4-Phosphate Epimerase, EC 5.1.3.1
   D-Ribulose5-phosphate <-> D-Xylulose5-phosphate  (cytosol)
   Genes: spy:SPy_0264

5. Transketolase, EC 2.2.1.1
   alpha-D-Ribose 5-phosphate + D-Xylulose5-phosphate <-> Glyceraldehyde3-phosphate + Sedoheptulose7-phosphate  (cytosol)
   Genes: spa:M6_Spy1423 or apv:Apar_0129

6. Transaldolase, EC 2.2.1.2
   Sedoheptulose7-phosphate + Glyceraldehyde3-phosphate <-> D-fructose-6-phosphate + D-Erythrose4-phosphate  (cytosol)
   Genes: spy:SPy_1678 or spa:M6_Spy1669 or soz:Spy49_1696c

7. D-Fructose 6-phosphate:D-glyceraldehyde-3-phosphate glycolaldehyde transferase, EC 2.2.1.1
   D-Xylulose5-phosphate + D-Erythrose4-phosphate <-> Glyceraldehyde3-phosphate + 6-O-phosphonato-beta-D-fructofuranose  (cytosol)
   Genes: spa:M6_Spy1423 or apv:Apar_0129

8. 2-Deoxy-D-Ribose-5-Phosphate Acetaldehyde-Lyase (D-Glyceraldehyde-3-Phosphate-Forming), EC 4.1.2.4
   deoxyribose-5-phosphate <-> Acetaldehyde + Glyceraldehyde3-phosphate  (cytosol)
   Genes: spm:spyM18_1931

9. 2-Dehydro-3-Deoxy-D-Gluconate-6-Phosphate D-Glyceraldehyde-3-Phosphate-Lyase, EC 4.1.2.-, 4.1.2.14
   2-Keto-3-deoxy-6-phosphogluconate <-> Pyruvate + Glyceraldehyde3-phosphate  (cytosol)
   Genes: spy:SPy_0639

10. Phosphoglucomutase, EC 5.4.2.2, 5.4.2.7
   Ribose 1-phosphate <-> alpha-D-Ribose 5-phosphate  (cytosol)
   Genes: spa:M6_Spy0713 or spa:M6_Spy0927 or salx:SALLE_v1c03860

11. 2-Deoxy-D-ribose 1-phosphate 1,5-phosphomutase, EC 5.4.2.7
   deoxyribose-1-phosphate <-> deoxyribose-5-phosphate  (cytosol)
   Genes: spa:M6_Spy0713

12. Deoxyribokinase, EC 2.7.1.15
   ADP + H+ + deoxyribose-5-phosphate <-> Thyminose + ATP  (cytosol)
   Genes: phau:PH4a_17015 or mbj:KQ51_01759

13. ATP:(R)-glycerate 2-phosphotransferase, EC 2.7.1.-, 2.7.1.165, 2.7.1.31
   Glycerate + ATP <-> ADP + H+ + 2-Phospho-D-glycerate  (cytosol)
   Genes: spa:M6_Spy1628

14. Ribokinase, EC 2.7.1.15
   D-Ribose + ATP <-> ADP + H+ + ribose-5-phosphate  (cytosol)
   Genes: phau:PH4a_17015 or mbj:KQ51_01759

15. 5-phosphoribose pyrophosphorylase, EC 2.7.6.1
   ATP + ribose-5-phosphate <-> AMP + H+ + PRPP  (cytosol)
   Genes: spy:SPy_0020 or spj:MGAS2096_Spy0920

Genes: spa:M6_Spy0712, sacz:AOT14_00350, spa:M6_Spy0547, spy:SPy_1678, spa:M6_Spy1669, soz:Spy49_1696c, spy:SPy_0264, spa:M6_Spy1423, apv:Apar_0129, spm:spyM18_1931, snu:SPNA45_01674, spa:M6_Spy0713, spa:M6_Spy0927, salx:SALLE_v1c03860, spa:M6_Spy1628, spy:SPy_0020, spj:MGAS2096_Spy0920, spy:SPy_0639, phau:PH4a_17015, mbj:KQ51_01759

Subsystem: Pentose phosphate pathway